One subsystem of AGORA2 Bifidobacterium dentium JCVIHMP022, a genome-scale metabolic model of Bifidobacterium dentium JCVIHMP022, version 2.01: 11 reactions and 15 genes.

1. 4-amino-5-hydroxymethyl-2-methylpyrimidine synthetase
   5-amino-1-(5-phospho-D-ribosyl)imidazole + H2O => 4-Amino-5-hydroxymethyl-2-methylpyrimidine + glycolaldehyde + 0.5 O2 + phosphate  (cytosol)
   Genes: HMPREF9003_RS06860

2. hydroxymethylpyrimidine kinase (ATP), EC 2.7.1.49
   4-Amino-5-hydroxymethyl-2-methylpyrimidine + ATP => 4-Amino-2-methyl-5-phosphomethylpyrimidine + ADP + H+  (cytosol)
   Genes: HMPREF9003_RS06855

3. phosphomethylpyrimidine kinase, EC 2.7.4.7
   4-Amino-2-methyl-5-phosphomethylpyrimidine + ATP => 2-Methyl-4-amino-5-hydroxymethylpyrimidine diphosphate + ADP  (cytosol)
   Genes: 553191.3.1383_18.peg

4. Thiamine-phosphate diphosphorylase
   2-Methyl-4-amino-5-hydroxymethylpyrimidine diphosphate + 4-Methyl-5-[2-(phosphonooxy)ethyl]-1,3-thiazole-2-carboxylate + 2 H+ <=> CO2 + Diphosphate + Thiamin monophosphate  (cytosol)
   Genes: 553191.3.1384_16_5.peg

5. 4-amino-2-methyl-5-phosphomethylpyrimidine synthetase
   5-amino-1-(5-phospho-D-ribosyl)imidazole + H2O + NAD+ => 4-Amino-2-methyl-5-phosphomethylpyrimidine + 2 Formate + 3 H+ + NADH  (cytosol)

6. 4-amino-2-methyl-5-phosphomethylpyrimidine synthetase
   5-amino-1-(5-phospho-D-ribosyl)imidazole + S-Adenosyl-L-methionine => 4-Amino-2-methyl-5-phosphomethylpyrimidine + carbon monoxide + 5-Deoxyadenosine + Formate + 2 H+ + L-methionine  (cytosol)
   Genes: 553191.3.1384_16_5.peg

7. Thiazole synthase
   1-deoxy-D-xylulose 5-phosphate + Iminoglycine + Thiocarboxy-[ThiS protein] <=> 2-[(2R,5Z)-2-Carboxy-4-methylthiazol-5(2H)-ylidene]ethyl phosphate + 2 H2O + H+ + [ThiS protein]  (cytosol)
   Genes: 553191.3.1588.peg

8. thiazole phosphate synthesis
   ATP + L-cysteine + 1-deoxy-D-xylulose 5-phosphate + L-tyrosine => 4-Hydroxy-benzyl alcohol + 4-Methyl-5-(2-phosphoethyl)-thiazole + L-alanine + AMP + CO2 + H2O + H+ + Diphosphate  (cytosol)
   Genes: HMPREF9003_RS07815 and HMPREF9003_RS07810 and unknown gene and HMPREF9003_RS07805 and WP_003841901.1 and unknown gene

9. Thiamin Pyrophosphokinase (Ec 2.7.6.2)
   ATP + Thiamin => AMP + H+ + Thiamine diphosphate  (cytosol)
   Genes: HMPREF9003_RS03155

10. thiaminase, EC 3.5.99.2
   H2O + Thiamin => 4-Amino-5-hydroxymethyl-2-methylpyrimidine + 4-Methyl-5-(2-hydroxyethyl)-thiazole + H+  (cytosol)
   Genes: HMPREF9003_RS01675 or (HMPREF9003_RS04705 or WP_003844249.1)

11. hydroxyethylthiazole kinase, EC 2.7.1.50
   4-Methyl-5-(2-hydroxyethyl)-thiazole + ATP => 4-Methyl-5-(2-phosphoethyl)-thiazole + ADP + H+  (cytosol)
   Genes: HMPREF9003_RS06865 or WP_003841308.1

Genes: HMPREF9003_RS06860, 553191.3.1384_16_5.peg, 553191.3.1588.peg, HMPREF9003_RS06865, WP_003841308.1, HMPREF9003_RS06855, 553191.3.1383_18.peg, HMPREF9003_RS07815, HMPREF9003_RS07810, HMPREF9003_RS07805, WP_003841901.1, HMPREF9003_RS03155, HMPREF9003_RS01675, HMPREF9003_RS04705, WP_003844249.1

Subsystem: Thiamine metabolism